KBase model GCF_000006785.2: Cofactor and Prosthetic Group Biosynthesis
Organism: Streptococcus pyogenes M1 GAS
3 reactions and 1 gene.
The model file names no subsystems; reactions are grouped by the subsystem or pathway that their identifiers have in BiGG, VMH, KEGG or MetaCyc, so a group may be only a fragment of its pathway.

1. thiazole phosphate synthesis
   ATP + L-Tyrosine + L-Cysteine + 1-deoxy-D-xylulose5-phosphate -> H2O + CO2 + PPi + AMP + L-Alanine + 2 H+ + 4-Methyl-5--2-phosphoethyl-thiazole + 4-Hydroxy-benzylalcohol  (cytosol)
   Genes: SPy_1122

2. protoporphyrinogen oxidase (anaerobic), EC 1.3.3.4
   3 Fumarate + ProtoporphyrinogenIX -> 3 Succinate + Protoporphyrin  (cytosol)

3. S-adenosylmethione:2-demethylmenaquinone methyltransferase
   S-Adenosyl-L-methionine + 2-Demethylmenaquinone 8 -> S-Adenosyl-homocysteine + H+ + Menaquinone 8  (cytosol)